Th1_Cell_SpecificModel (HelikarLab/COMO): genome-scale metabolic model of Homo sapiens
File Th1_Cell_SpecificModel.mat in the GitHub repository HelikarLab/COMO.

The model has 3956 reactions, 2517 metabolites and 1133 genes. Metabolites by compartment: cytoplasm 1076, extracellular 603, endoplasmic_reticulum 332, mitochondrion 295, peroxisome 78, nucleus 59, lysosome 54, Golgi 19, mitochondrial intermembrane space 1.

Subsystems (reactions, genes):
- Transport, extracellular: 750, 110
- Exchange/demand reaction: 747, 0
- Drug metabolism: 265, 8
- Fatty acid oxidation: 209, 47
- Fatty acid synthesis: 204, 49
- Transport, mitochondrial: 202, 35
- Cholesterol metabolism: 133, 24
- Nucleotide interconversion: 127, 87
- Transport, endoplasmic reticular: 107, 2
- Miscellaneous: 73, 56
- Transport, peroxisomal: 73, 3
- Glycerophospholipid metabolism: 60, 89
- Inositol phosphate metabolism: 53, 85
- Eicosanoid metabolism: 49, 9
- Transport, lysosomal: 48, 23
- Transport, nuclear: 42, 0
- Valine, leucine, and isoleucine metabolism: 41, 40
- Vitamin A metabolism: 34, 19
- Pentose phosphate pathway: 31, 20
- Sphingolipid metabolism: 31, 96
- Bile acid synthesis: 30, 26
- Glycolysis/gluconeogenesis: 30, 74
- Tyrosine metabolism: 29, 10
- Purine catabolism: 24, 21
- Methionine and cysteine metabolism: 21, 18
- Pyruvate metabolism: 21, 37
- Arachidonic acid metabolism: 20, 13
- Citric acid cycle: 19, 26
- Pyrimidine catabolism: 19, 17
- Glycine, serine, alanine, and threonine metabolism: 18, 14
- NAD metabolism: 17, 22
- Pyrimidine synthesis: 17, 18
- Transport, golgi apparatus: 17, 1
- Folate metabolism: 16, 10
- Aminosugar metabolism: 15, 16
- Arginine and proline metabolism: 15, 9
- Purine synthesis: 15, 9
- Propanoate metabolism: 14, 46
- Starch and sucrose metabolism: 14, 16
- Urea cycle: 14, 7
- Fructose and mannose metabolism: 13, 18
- Glutamate metabolism: 12, 11
- Keratan sulfate degradation: 12, 7
- N-glycan synthesis: 12, 2
- Phenylalanine metabolism: 11, 1
- CoA synthesis: 10, 8
- Lysine metabolism: 10, 30
- Phosphatidylinositol phosphate metabolism: 10, 9
- Tryptophan metabolism: 10, 15
- Vitamin B6 metabolism: 10, 3
- Glyoxylate and dicarboxylate metabolism: 9, 22
- Heme synthesis: 9, 5
- R group synthesis: 9, 0
- C5-branched dibasic acid metabolism: 8, 3
- Oxidative phosphorylation: 8, 97
- Beta-Alanine metabolism: 7, 10
- Galactose metabolism: 7, 8
- Glycosphingolipid metabolism: 7, 4
- Linoleate metabolism: 7, 1
- Vitamin C metabolism: 7, 2
- Vitamin D metabolism: 7, 0
- Glutathione metabolism: 6, 10
- ROS detoxification: 6, 3
- Tetrahydrobiopterin metabolism: 6, 1
- Thiamine metabolism: 6, 2
- Vitamin B2 metabolism: 6, 7
- Androgen and estrogen synthesis and metabolism: 5, 5
- Hyaluronan metabolism: 5, 7
- Squalene and cholesterol synthesis: 5, 6
- Ubiquinone synthesis: 5, 0
- Vitamin E metabolism: 5, 0
- Alanine and aspartate metabolism: 4, 3
- Histidine metabolism: 4, 0
- N-glycan metabolism: 4, 4
- Steroid metabolism: 4, 8
- Taurine and hypotaurine metabolism: 4, 1
- Triacylglycerol synthesis: 4, 13
- CoA catabolism: 3, 7
- Heme degradation: 3, 4
- Leukotriene metabolism: 3, 11
- Nucleotide salvage pathway: 3, 2
- Butanoate metabolism: 2, 8
- Hippurate metabolism: 2, 0
- Protein formation: 2, 0
- Reactions with no subsystem: 2, 0
- beta-Alanine metabolism: 1, 5
- D-alanine metabolism: 1, 2
- Fatty acid biosynthesis: 1, 2
- Nucleotide metabolism: 1, 1
- O-glycan metabolism: 1, 0

Biomass reaction Biomass Reaction: 0.39656 L-Alanine + 0.011499 Lysophosphatidic Acid + 0.048664 Adenosine Monophosphate + 0.32572 L-Arginine + 0.21541 L-Asparagine + 0.28276 L-Aspartate + 25.1735 Adenosine Triphosphate + 0.020931 Cholesterol + 0.042373 Cytidine 5'-Monophosphate + 0.12715 L-Cysteine + 0.0036682 Diglyceride + 0.021495 Deoxyadenosine Monophosphate + 0.014937 Deoxycytidylic Acid + 0.014937 Dgmp + 0.021495 Deoxythymidine-5'-Phosphate + 0.52803 D-Glucose 6-Phosphate + 0.28044 L-Glutamine + 0.42443 L-Glutamate + 0.36695 Glycine + 0.043711 Guanosine-5'-Monophosphate + 25.1735 Water + 0.0048508 Hexadecanoate (N-C16:0) + 0.0012223 Hexadecenoate (N-C16:1) + 0.15386 L-Histidine + 0.25953 L-Isoleucine + 0.58061 L-Leucine + 0.35185 L-Lysine + 0.12657 L-Methionine + 0.0047367 Octadecanoate (N-C18:0) + 0.0038531 Octadecenoate (N-C18:1) + 0.0037417 1-Phosphatidyl-1D-Myo-Inositol + 0.031527 Phosphatidylcholine + 0.021107 Phosphatidylethanolamine + 0.008918 Phosphatidylglycerol + 0.21425 L-Phenylalanine + 0.34663 L-Proline + 0.0010247 Phosphatidylserine + 0.47668 L-Serine + 0.0070497 Sphingomyelin + 0.0027424 Triglyceride + 0.30366 L-Threonine + 0.069674 L-Tryptophan + 0.0013616 Tetradecanoic Acid + 0.15619 L-Tyrosine + 0.046025 Uridine-5'-Monophosphate + 0.34721 L-Valine => 25.1735 Adenosine Diphosphate + 25.1735 Proton + 25.1735 Orthophosphate